One subsystem of Photorhabdus luminescens subsp. laumondii TTO1 SEED model (ModelSEED/ProjectNotebooks), a genome-scale metabolic model of Photorhabdus laumondii subsp. laumondii TTO1: 3 reactions and 3 genes.

1. Xylitol:NAD+ 2-oxidoreductase (D-xylulose-forming), EC 1.1.1.9
   NAD + Xylitol <=> NADH + H+ + D-Lyxulose  (cytosol)
   Genes: peg.1851

2. ATP:D-xylulose 5-phosphotransferase, EC 2.7.1.17
   ATP + D-Lyxulose <=> ADP + D-Xylulose5-phosphate  (cytosol)
   Genes: peg.1850

3. ATP:D-ribulose 5-phosphotransferase, EC 2.7.1.16
   ATP + D-Ribulose <=> ADP + D-Ribulose5-phosphate  (cytosol)
   Genes: peg.3571

Genes: peg.1850, peg.1851, peg.3571

Subsystem: Ribitol, Xylitol, Arabitol, Mannitol and Sorbitol utilization